AGORA2 Neisseria sicca ATCC 29256: Tetrahydrobiopterin metabolism
Organism: Neisseria sicca ATCC 29256
3 reactions and 5 genes.
Reactions are grouped by the subsystem they have in other AGORA2 strains.

reaction | equation | compartment | EC | gene rule | PMID
6, 7-Dihydropteridine Reductase | 6,7-dihydrobiopterin + H+ + NADH -> NAD+ + 5,6,7,8-tetrahydrobiopterin | cytoplasm | 1.5.1.34 | NEISICOT_RS15480 or NEISICOT_RS02150 or NEISICOT_RS15110 or NEISICOT_RS09910 | -
GTP Cyclohydrolase I | GTP + H2O -> 7,8-dihydroneopterin 3-triphosphate(4-) + Formate + H+ | cytoplasm | 3.5.4.16 | NEISICOT_RS08825 | -
NADPH:6, 7-Dihydropteridine Oxidoreductase Ec:1.5.1.34 | 6,7-dihydrobiopterin + H+ + NADPH -> NADP+ + 5,6,7,8-tetrahydrobiopterin | cytoplasm | - | NEISICOT_RS02150 or NEISICOT_RS15480 or NEISICOT_RS15110 or NEISICOT_RS09910 | -

Genes: NEISICOT_RS15480, NEISICOT_RS02150, NEISICOT_RS15110, NEISICOT_RS09910, NEISICOT_RS08825